Pathway: Metabolic pathways - Georhizobium profundi (part 7 of 8)
KEGG pathway abaw01100
Organism: Georhizobium profundi (Prokaryotes > Bacteria > Alphaproteobacteria > Georhizobium)
Genes are placed on KEGG's reference pathway by orthology. The organism may not use every step.

Further reactions
  Chitin <=> N-Acetyl-D-glucosamine. Chitin + H2O <=> N-Acetyl-D-glucosamine + Chitin (R01206, EC 3.2.1.14). Catalysed by chitinase: D5400_04430.
  N-Acetyl-D-glucosamine <=> N-Acetyl-alpha-D-glucosamine 1-phosphate. N-Acetyl-D-glucosamine + ATP <=> N-Acetyl-alpha-D-glucosamine 1-phosphate + ADP (R08968, EC 2.7.1.162, 2.7.1.-). Catalysed by N-acetylmuramate 1-kinase: tsaE.
  Chitin <=> Chitobiose. Chitin + H2O <=> Chitobiose + Chitin (R02334, EC 3.2.1.14). Catalysed by chitinase: D5400_04430.
  Chitobiose <=> N-Acetyl-D-glucosamine. Chitobiose + H2O <=> 2 N-Acetyl-D-glucosamine (R00022, EC 3.2.1.52). Catalysed by beta-N-acetylhexosaminidase: D5400_13755.
  Uroporphyrinogen I <=> Coproporphyrinogen I. Uroporphyrinogen I <=> Coproporphyrinogen I + 4 CO2 (R04972, EC 4.1.1.37). Catalysed by uroporphyrinogen decarboxylase: D5400_02615.
  Protoporphyrin <=> Magnesium protoporphyrin. ATP + Protoporphyrin + Magnesium cation + H2O <=> ADP + Orthophosphate + Magnesium protoporphyrin + 2 H+ (R03877, EC 6.6.1.1). Catalysed by magnesium chelatase subunit H: D5400_05035; magnesium chelatase subunit D: D5400_04880; magnesium chelatase subunit I: bchI (D5400_04885).
  Magnesium protoporphyrin <=> Magnesium protoporphyrin monomethyl ester. S-Adenosyl-L-methionine + Magnesium protoporphyrin <=> S-Adenosyl-L-homocysteine + Magnesium protoporphyrin monomethyl ester (R04237, EC 2.1.1.11). Catalysed by magnesium-protoporphyrin O-methyltransferase: D5400_05025.
  Links NADPH + Magnesium protoporphyrin monomethyl ester and NADP+ + Divinylprotochlorophyllide. Magnesium protoporphyrin monomethyl ester + 3 NADPH + 3 H+ + 3 Oxygen <=> Divinylprotochlorophyllide + 3 NADP+ + 5 H2O (R10068, EC 1.14.13.81). Catalysed by magnesium-protoporphyrin IX monomethyl ester (oxidative) cyclase: acsF (D5400_04995).
  Chlorophyllide <=> Chlorophyll a. Chlorophyllide + Phytyl diphosphate <=> Chlorophyll a + Diphosphate (R06284, EC 2.5.1.62). Catalysed by chlorophyll/bacteriochlorophyll a synthase: chlG (D5400_05065).
  Protochlorophyllide <=> Chlorophyllide. Chlorophyllide + Oxidized ferredoxin + 2 ADP + 2 Orthophosphate <=> Protochlorophyllide + Reduced ferredoxin + 2 ATP + 2 H2O (R06282, EC 1.3.7.7). Catalysed by light-independent protochlorophyllide reductase subunit L: D5400_05030; light-independent protochlorophyllide reductase subunit N: D5400_05045; light-independent protochlorophyllide reductase subunit B: D5400_05040.
  Divinylprotochlorophyllide <=> Protochlorophyllide. Divinylprotochlorophyllide + NADPH + H+ <=> Protochlorophyllide + NADP+ (R06896, EC 1.3.1.75). Catalysed by divinyl chlorophyllide a 8-vinyl-reductase: D5400_18425.
  Heme <=> Heme O. Heme + H2O + trans,trans-Farnesyl diphosphate <=> Heme O + Diphosphate (R07411, EC 2.5.1.141). Catalysed by heme o synthase: D5400_17320.
  Heme O <=> Heme A. Heme O + H2O + 2 Acceptor <=> Heme A + 2 Reduced acceptor (R07412, EC 1.17.99.9). Catalysed by heme a synthase: D5400_14880.
  Hydroxyproline <=> L-1-Pyrroline-3-hydroxy-5-carboxylate. Hydroxyproline + NAD+ <=> L-1-Pyrroline-3-hydroxy-5-carboxylate + NADH + H+ (R03291, EC 1.5.1.2). Catalysed by pyrroline-5-carboxylate reductase: D5400_07730.
  Hydroxyproline <=> L-1-Pyrroline-3-hydroxy-5-carboxylate. Hydroxyproline + NADP+ <=> L-1-Pyrroline-3-hydroxy-5-carboxylate + NADPH + H+ (R03293, EC 1.5.1.2). Catalysed by pyrroline-5-carboxylate reductase: D5400_07730.
  alpha-D-Ribose 1-phosphate <=> D-Ribose 5-phosphate (R01057, EC 5.4.2.2, 5.4.2.7). Catalysed by phosphoglucomutase: D5400_07405; phosphopentomutase: D5400_00440.
  UMP <=> UTP. UTP + H2O <=> UMP + Diphosphate (R00662, EC 3.6.1.9). Catalysed by nucleoside triphosphate diphosphatase: D5400_12945.
  UMP <=> Uridine. UMP + H2O <=> Uridine + Orthophosphate (R00963, EC 3.1.3.5). Catalysed by 5'/3'-nucleotidase: surE; 5'-nucleotidase / UDP-sugar diphosphatase: D5400_19580.
  UMP <=> Uracil. UMP + Diphosphate <=> Uracil + 5-Phospho-alpha-D-ribose 1-diphosphate (R00966, EC 2.4.2.9). Catalysed by uracil phosphoribosyltransferase: D5400_01705.
  Thiamin diphosphate <=> Thiamin monophosphate. Thiamin diphosphate + H2O <=> Thiamin monophosphate + Orthophosphate (R00615, EC 3.6.1.-). Catalysed by ribosome biogenesis GTPase / thiamine phosphate phosphatase: rsgA.
  Thiamin diphosphate <=> Thiamin triphosphate. Thiamin diphosphate + ADP <=> Thiamin triphosphate + AMP (R11319, EC 2.7.4.3). Catalysed by adenylate kinase: D5400_12285.
  Inositol 1-phosphate <=> myo-Inositol. Inositol 1-phosphate + H2O <=> myo-Inositol + Orthophosphate (R01185, EC 3.1.3.25). Catalysed by myo-inositol-1(or 4)-monophosphatase: D5400_06165, D5400_18910, D5400_19470.
  Menaquinone <=> Menaquinol. Menaquinone + H+ + NADH <=> Menaquinol + NAD+ (R02964, EC 1.6.5.2). Catalysed by NAD(P)H dehydrogenase (quinone): D5400_04545; NAD(P)H dehydrogenase (quinone): D5400_12365.
  4-Hydroxybenzoate <=> 3,4-Dihydroxybenzoate. 4-Hydroxybenzoate + Oxygen + NADPH + H+ <=> 3,4-Dihydroxybenzoate + NADP+ + H2O (R01298, EC 1.14.13.2). Catalysed by p-hydroxybenzoate 3-monooxygenase: pobA (D5400_04700).
  2-Polyprenyl-6-methoxyphenol <=> 2-Polyprenyl-6-methoxy-1,4-benzoquinone. 2-Polyprenyl-6-methoxyphenol + Oxygen <=> 2-Polyprenyl-6-methoxy-1,4-benzoquinone + H2O (R08773, EC 1.14.13.-). Catalysed by 2-octaprenyl-6-methoxyphenol hydroxylase: D5400_02795.
  2-Polyprenyl-6-methoxy-1,4-benzoquinone <=> 2-Polyprenyl-3-methyl-6-methoxy-1,4-benzoquinone. 2-Polyprenyl-6-methoxy-1,4-benzoquinone + S-Adenosyl-L-methionine <=> 2-Polyprenyl-3-methyl-6-methoxy-1,4-benzoquinone + S-Adenosyl-L-homocysteine (R08774). Catalysed by demethylmenaquinone methyltransferase / 2-methoxy-6-polyprenyl-1,4-benzoquinol methylase: ubiE.
  Links Ubiquinol and Ubiquinone. 2 Ubiquinol + Oxygen + 4 H+ <=> 2 Ubiquinone + 2 H2O + 4 H+ (R11325, EC 7.1.1.7). Catalysed by cytochrome bd ubiquinol oxidase subunit I: D5400_01790; cytochrome bd ubiquinol oxidase subunit II: D5400_01785.
  Carboxynorspermidine <=> Norspermidine. Carboxynorspermidine <=> Norspermidine + CO2 (R09082, EC 4.1.1.96). Catalysed by carboxynorspermidine decarboxylase: nspC (D5400_05200).
  meso-2,6-Diaminoheptanedioate <=> UDP-N-acetylmuramoyl-L-alanyl-gamma-D-glutamyl-meso-2,6-diaminopimelate. ATP + UDP-N-acetylmuramoyl-L-alanyl-D-glutamate + meso-2,6-Diaminoheptanedioate <=> ADP + Orthophosphate + UDP-N-acetylmuramoyl-L-alanyl-gamma-D-glutamyl-meso-2,6-diaminopimelate (R02788, EC 6.3.2.13). Catalysed by UDP-N-acetylmuramoyl-L-alanyl-D-glutamate--2,6-diaminopimelate ligase: D5400_08320.
  UDP-N-acetylmuramoyl-L-alanyl-gamma-D-glutamyl-meso-2,6-diaminopimelate <=> UDP-N-acetylmuramoyl-L-alanyl-D-glutamyl-6-carboxy-L-lysyl-D-alanyl-D-alanine. ATP + UDP-N-acetylmuramoyl-L-alanyl-gamma-D-glutamyl-meso-2,6-diaminopimelate + D-Alanyl-D-alanine <=> ADP + Orthophosphate + UDP-N-acetylmuramoyl-L-alanyl-D-glutamyl-6-carboxy-L-lysyl-D-alanyl-D-alanine (R04617, EC 6.3.2.10). Catalysed by UDP-N-acetylmuramoyl-tripeptide--D-alanyl-D-alanine ligase: D5400_08325.
  UDP-N-acetylmuramoyl-L-alanyl-D-glutamyl-6-carboxy-L-lysyl-D-alanyl-D-alanine <=> Undecaprenyl-diphospho-N-acetylmuramoyl-L-alanyl-D-glutamyl-meso-2,6-diaminopimeloyl-D-alanyl-D-alanine. UDP-N-acetylmuramoyl-L-alanyl-D-glutamyl-6-carboxy-L-lysyl-D-alanyl-D-alanine + di-trans,poly-cis-Undecaprenyl phosphate <=> UMP + Undecaprenyl-diphospho-N-acetylmuramoyl-L-alanyl-D-glutamyl-meso-2,6-diaminopimeloyl-D-alanyl-D-alanine (R05630, EC 2.7.8.13). Catalysed by phospho-N-acetylmuramoyl-pentapeptide-transferase: D5400_08330.
  Undecaprenyl-diphospho-N-acetylmuramoyl-L-alanyl-D-glutamyl-meso-2,6-diaminopimeloyl-D-alanyl-D-alanine <=> Undecaprenyl-diphospho-N-acetylmuramoyl-(N-acetylglucosamine)-L-alanyl-D-glutamyl-meso-2,6-diaminopimeloyl-D-alanyl-D-alanine. Undecaprenyl-diphospho-N-acetylmuramoyl-L-alanyl-D-glutamyl-meso-2,6-diaminopimeloyl-D-alanyl-D-alanine + UDP-N-acetyl-alpha-D-glucosamine <=> Undecaprenyl-diphospho-N-acetylmuramoyl-(N-acetylglucosamine)-L-alanyl-D-glutamyl-meso-2,6-diaminopimeloyl-D-alanyl-D-alanine + UDP (R05032, EC 2.4.1.227). Catalysed by UDP-N-acetylglucosamine--N-acetylmuramyl-(pentapeptide) pyrophosphoryl-undecaprenol N-acetylglucosamine transferase: murG (D5400_08345).
  UDP-glucose <=> D-Glucose 1-phosphate. UDP-glucose + H2O <=> UMP + D-Glucose 1-phosphate (R00287, EC 3.6.1.9). Catalysed by nucleoside triphosphate diphosphatase: D5400_12945.
  Sucrose <=> D-Glucose + D-Fructose. Sucrose + H2O <=> D-Fructose + D-Glucose (R00801, EC 3.2.1.20). Catalysed by alpha-glucosidase: D5400_06025.
  Sucrose <=> D-Glucose 1-phosphate. Sucrose + Orthophosphate <=> D-Fructose + D-Glucose 1-phosphate (R00803, EC 2.4.1.7). Catalysed by sucrose phosphorylase: D5400_06375.
  UDP-glucose <=> Cellulose. UDP-glucose + Cellulose <=> UDP + Cellulose (R02889, EC 2.4.1.12). Catalysed by cellulose synthase (UDP-forming): bcsA (D5400_16340).
  Cellobiose <=> D-Glucose. Cellobiose + H2O <=> 2 D-Glucose (R00306, EC 3.2.1.21). Catalysed by beta-glucosidase: D5400_19925.
  Cellodextrin <=> Cellobiose. Cellodextrin + (n-2) H2O <=> (n-2) D-Glucose + Cellobiose (R02887, EC 3.2.1.21). Catalysed by beta-glucosidase: D5400_19925.
  beta-D-Glucoside <=> D-Glucose. beta-D-Glucoside + H2O <=> D-Glucose + ROH (R03527, EC 3.2.1.21). Catalysed by beta-glucosidase: D5400_19925.
  D-Glucuronolactone <=> D-Glucarate. D-Glucuronolactone + NAD+ + 2 H2O <=> D-Glucarate + NADH + H+ (R02957, EC 1.2.1.3). Catalysed by aldehyde dehydrogenase (NAD+): D5400_06935, D5400_10060.
  L-Arabinonate <=> 2-Dehydro-3-deoxy-L-arabinonate. L-Arabinonate <=> 2-Dehydro-3-deoxy-L-arabinonate + H2O (R02522, EC 4.2.1.25). Catalysed by L-arabonate dehydrase: D5400_07045.
  O-Succinyl-L-homoserine <=> L-Homocysteine. O-Succinyl-L-homoserine + Hydrogen sulfide <=> L-Homocysteine + Succinate (R01288, EC 2.5.1.-). Catalysed by O-succinylhomoserine sulfhydrylase: D5400_05365.
  Indole-3-acetaldehyde <=> Indole-3-acetate. Indole-3-acetaldehyde + NAD+ + H2O <=> Indole-3-acetate + NADH + H+ (R02678, EC 1.2.1.3). Catalysed by aldehyde dehydrogenase (NAD+): D5400_06935, D5400_10060.
  (Indol-3-yl)acetamide <=> Indole-3-acetate. (Indol-3-yl)acetamide + H2O <=> Indole-3-acetate + Ammonia (R03096, EC 3.5.1.4). Catalysed by amidase: D5400_03990, D5400_18495.
  3-Indoleacetonitrile <=> Indole-3-acetate. 3-Indoleacetonitrile + 2 H2O <=> Indole-3-acetate + Ammonia (R03093, EC 3.5.5.1). Catalysed by nitrilase: D5400_18240.
  Benzoyl-CoA <=> Benzoate. ATP + Benzoate + CoA <=> AMP + Diphosphate + Benzoyl-CoA (R01422, EC 6.2.1.25). Catalysed by 4-hydroxybenzoate-CoA ligase: D5400_06445.
  4-Hydroxybenzoyl-CoA <=> 4-Hydroxybenzoate. ATP + 4-Hydroxybenzoate + CoA <=> AMP + Diphosphate + 4-Hydroxybenzoyl-CoA (R01300, EC 6.2.1.27). Catalysed by 4-hydroxybenzoate-CoA ligase: D5400_06445.
  4-Hydroxybenzoyl-CoA <=> 4-Hydroxybenzoate. 4-Hydroxybenzoyl-CoA + H2O <=> 4-Hydroxybenzoate + CoA (R01301, EC 3.1.2.23). Catalysed by 4-hydroxybenzoyl-CoA thioesterase: D5400_06480, D5400_06530.
  3-Oxoadipate <=> 2-Maleylacetate. 3-Oxoadipate + NAD+ <=> 2-Maleylacetate + NADH + H+ (R02988, EC 1.3.1.32). Catalysed by maleylacetate reductase: D5400_18585.
  3-Oxoadipate <=> 2-Maleylacetate. 3-Oxoadipate + NADP+ <=> 2-Maleylacetate + NADPH + H+ (R02989, EC 1.3.1.32). Catalysed by maleylacetate reductase: D5400_18585.
  L-Formylkynurenine <=> Formylanthranilate. L-Formylkynurenine + H2O <=> Formylanthranilate + L-Alanine (R03936, EC 3.7.1.3). Catalysed by kynureninase: D5400_01495, kynU.
  Formylanthranilate <=> Anthranilate. Formylanthranilate + H2O <=> Formate + Anthranilate (R00988, EC 3.5.1.9). Catalysed by arylformamidase: D5400_06355.
  Anthranilate <=> L-Kynurenine. L-Kynurenine + H2O <=> Anthranilate + L-Alanine (R00987, EC 3.7.1.3). Catalysed by kynureninase: D5400_01495, kynU.
  3-Hydroxyanthranilate <=> Cinnavalininate. 2 3-Hydroxyanthranilate + 4 Oxygen <=> Cinnavalininate + 2 Superoxide + 2 Hydrogen peroxide + 2 H+ (R02670, EC 1.11.1.21, 1.11.1.6). Catalysed by catalase: D5400_06740; catalase-peroxidase: katG.
  Nicotinate D-ribonucleotide <=> Deamino-NAD+. Deamino-NAD+ + H2O <=> AMP + Nicotinate D-ribonucleotide (R03004, EC 3.6.1.22, 3.6.1.9). Catalysed by NAD+ diphosphatase: D5400_01385; nucleoside triphosphate diphosphatase: D5400_12945.
  Nicotinate D-ribonucleotide <=> Nicotinate D-ribonucleoside. Nicotinate D-ribonucleotide + H2O <=> Nicotinate D-ribonucleoside + Orthophosphate (R03346, EC 3.1.3.5). Catalysed by 5'/3'-nucleotidase: surE; 5'-nucleotidase / UDP-sugar diphosphatase: D5400_19580.
  Nicotinate D-ribonucleoside <=> Nicotinate. Nicotinate D-ribonucleoside + Orthophosphate <=> Nicotinate + alpha-D-Ribose 1-phosphate + H+ (R02295, EC 2.4.2.1). Catalysed by purine-nucleoside phosphorylase: D5400_01685.
  NAD+ <=> NADP+. ATP + NAD+ <=> ADP + NADP+ (R00104, EC 2.7.1.23). Catalysed by NAD+ kinase: D5400_12985.
  NAD+ <=> Nicotinamide. NAD+ + Histone N6-acetyl-L-lysine + H2O <=> Nicotinamide + Histone-L-lysine + O-Acetyl-ADP-ribose + H+ (R10633, EC 2.3.1.286). Catalysed by NAD-dependent protein deacetylase/lipoamidase: D5400_17345.
  NAD+ <=> Nicotinamide. NAD+ + Protein N6-acetyl-L-lysine + H2O <=> Nicotinamide + Protein lysine + O-Acetyl-ADP-ribose + H+ (R10634, EC 2.3.1.286). Catalysed by NAD-dependent protein deacetylase/lipoamidase: D5400_17345.
  NAD+ <=> NADP+. NADPH + NAD+ + H+ <=> NADP+ + NADH + H+ (R13176, EC 7.1.1.1). Catalysed by proton-translocating NAD(P)+ transhydrogenase subunit alpha: D5400_19755, D5400_19760; proton-translocating NAD(P)+ transhydrogenase subunit beta: D5400_19750.
  dGDP <=> dGTP. dGTP + Pyruvate <=> dGDP + Phosphoenolpyruvate (R01858, EC 2.7.1.40). Catalysed by pyruvate kinase: pyk.
  dGDP <=> dGMP. ATP + dGMP <=> ADP + dGDP (R02090, EC 2.7.4.8). Catalysed by guanylate kinase: D5400_15260.
  dCDP <=> dCMP. ATP + dCMP <=> ADP + dCDP (R01665, EC 2.7.4.25). Catalysed by CMP/dCMP kinase: D5400_02145.
  Links Enzyme N6-(lipoyl)lysine + 4-Methyl-2-oxopentanoate and [Dihydrolipoyllysine-residue (2-methylpropanoyl)transferase] S-(3-methylbutanoyl)dihydrolipoyllysine. 4-Methyl-2-oxopentanoate + Enzyme N6-(lipoyl)lysine <=> [Dihydrolipoyllysine-residue (2-methylpropanoyl)transferase] S-(3-methylbutanoyl)dihydrolipoyllysine + CO2 (R01702, EC 1.2.4.4). Catalysed by 2-oxoisovalerate dehydrogenase E1 component subunit alpha: D5400_03355; 2-oxoisovalerate dehydrogenase E1 component subunit beta: D5400_03360.
  2-(alpha-D-Mannosyl)-3-phosphoglycerate <=> 2-O-(alpha-D-Mannosyl)-D-glycerate. 2-(alpha-D-Mannosyl)-3-phosphoglycerate + H2O <=> 2-O-(alpha-D-Mannosyl)-D-glycerate + Orthophosphate (R05790, EC 3.1.3.70). Catalysed by mannosyl-3-phosphoglycerate phosphatase: D5400_06365.
  L-Alanine <=> Pyruvate. L-Alanine + NAD+ + H2O <=> Pyruvate + Ammonia + NADH + H+ (R00396, EC 1.4.1.1). Catalysed by alanine dehydrogenase: ald (D5400_13920).
  L-Alanine <=> D-Alanine (R00401, EC 5.1.1.1). Catalysed by alanine racemase: alr (D5400_15330).
  Formate <=> CO2. Formate + NAD+ <=> H+ + CO2 + NADH (R00519, EC 1.17.1.9). Catalysed by formate dehydrogenase major subunit: D5400_09100, D5400_18660; formate dehydrogenase beta subunit: D5400_09090.
  4-Guanidinobutanamide <=> 4-Guanidinobutanoate. 4-Guanidinobutanamide + H2O <=> 4-Guanidinobutanoate + Ammonia (R03180, EC 3.5.1.4). Catalysed by amidase: D5400_03990, D5400_18495.
  4-Guanidinobutanoate <=> 4-Aminobutanoate. 4-Guanidinobutanoate + H2O <=> 4-Aminobutanoate + Urea (R01990, EC 3.5.3.7). Catalysed by guanidinobutyrase: speB (D5400_06940).
  D-Arginine <=> 5-Guanidino-2-oxopentanoate. D-Arginine + 2-Oxo acid <=> 5-Guanidino-2-oxopentanoate + D-Amino acid (R02924, EC 2.6.1.21). Catalysed by D-alanine transaminase: D5400_12960.
  Indole <=> L-Tryptophan. L-Serine + Indole <=> L-Tryptophan + H2O (R00674, EC 4.2.1.20). Catalysed by tryptophan synthase alpha chain: D5400_02415; tryptophan synthase beta chain: trpB.
  3-Dehydroshikimate <=> Shikimate. Shikimate + NAD+ <=> 3-Dehydroshikimate + NADH + H+ (R06847, EC 1.1.1.24). Catalysed by quinate/shikimate dehydrogenase (NAD+): D5400_07000.
  Pyridoxal phosphate <=> Pyridoxamine phosphate. Pyridoxamine phosphate + H2O + Oxygen <=> Pyridoxal phosphate + Ammonia + Hydrogen peroxide (R00277, EC 1.4.3.5). Catalysed by pyridoxamine 5'-phosphate oxidase: pdxH.
  Pyridoxamine phosphate <=> Pyridoxamine. ATP + Pyridoxamine <=> ADP + Pyridoxamine phosphate (R02493, EC 2.7.1.35). Catalysed by pyridoxine kinase: pdxY.
  D-Glucono-1,5-lactone <=> beta-D-Glucose. beta-D-Glucose + NAD+ <=> D-Glucono-1,5-lactone + NADH + H+ (R01520, EC 1.1.1.47). Catalysed by glucose 1-dehydrogenase: D5400_02725.
  D-Glucono-1,5-lactone <=> beta-D-Glucose. beta-D-Glucose + NADP+ <=> D-Glucono-1,5-lactone + NADPH + H+ (R01521, EC 1.1.1.47). Catalysed by glucose 1-dehydrogenase: D5400_02725.
  D-Glucono-1,5-lactone <=> D-Glucose. D-Glucose + Ubiquinone <=> D-Glucono-1,5-lactone + Ubiquinol (R06620, EC 1.1.5.2). Catalysed by quinoprotein glucose dehydrogenase: D5400_04160.
  D-Gluconic acid <=> 6-Phospho-D-gluconate. ATP + D-Gluconic acid <=> ADP + 6-Phospho-D-gluconate (R01737, EC 2.7.1.12). Catalysed by gluconokinase: D5400_00430.
  2-Dehydro-3-deoxy-D-gluconate <=> (4S)-4,6-Dihydroxy-2,5-dioxohexanoate. 2-Dehydro-3-deoxy-D-gluconate + NAD+ <=> (4S)-4,6-Dihydroxy-2,5-dioxohexanoate + NADH + H+ (R01542, EC 1.1.1.127). Catalysed by 2-dehydro-3-deoxy-D-gluconate 5-dehydrogenase: D5400_19785.
  O-Phospho-L-serine <=> L-Cysteine. O-Phospho-L-serine + Hydrogen sulfide <=> L-Cysteine + Orthophosphate (R07274, EC 2.5.1.47). Catalysed by cysteine synthase: D5400_13900.
  O-Phospho-L-serine <=> S-Sulfo-L-cysteine. O-Phospho-L-serine + Thiosulfate <=> S-Sulfo-L-cysteine + Orthophosphate (R12092, EC 2.8.5.1). Catalysed by S-sulfo-L-cysteine synthase (3-phospho-L-serine-dependent): D5400_09955.
  Thymine <=> Thymidine. Thymidine + Orthophosphate <=> Thymine + 2-Deoxy-D-ribose 1-phosphate (R01570, EC 2.4.2.4). Catalysed by thymidine phosphorylase: deoA (D5400_01695).
  Thymidine <=> dTMP. ATP + Thymidine <=> ADP + dTMP (R01567, EC 2.7.1.21). Catalysed by thymidine kinase: D5400_07425.
  dTTP <=> dTMP. dTTP + H2O <=> dTMP + Diphosphate (R11323, EC 3.6.1.9). Catalysed by nucleoside triphosphate diphosphatase: D5400_12945.
  Thymidine <=> dTMP. dTMP + H2O <=> Thymidine + Orthophosphate (R01569, EC 3.1.3.5, 3.1.3.89). Catalysed by 5'/3'-nucleotidase: surE; 5'-nucleotidase: D5400_15490; 5'-nucleotidase / UDP-sugar diphosphatase: D5400_19580.
  3-Hydroxypimeloyl-CoA <=> 3-Oxopimeloyl-CoA. 3-Hydroxypimeloyl-CoA + NAD+ <=> 3-Oxopimeloyl-CoA + NADH + H+ (R05305, EC 1.1.1.35). Catalysed by 3-hydroxyacyl-CoA dehydrogenase / enoyl-CoA hydratase / 3-hydroxybutyryl-CoA epimerase: D5400_05430; 3-hydroxyacyl-CoA dehydrogenase: D5400_06495.
  Biotin <=> Biotinyl-5'-AMP. ATP + Biotin <=> Diphosphate + Biotinyl-5'-AMP (R01074, EC 6.3.4.15). Catalysed by BirA family transcriptional regulator, biotin operon repressor / biotin---[acetyl-CoA-carboxylase] ligase: D5400_14530.
  Biotinyl-5'-AMP <=> Holo-[carboxylase]. Biotinyl-5'-AMP + Apo-[carboxylase] <=> AMP + Holo-[carboxylase] (R05145, EC 6.3.4.15). Catalysed by BirA family transcriptional regulator, biotin operon repressor / biotin---[acetyl-CoA-carboxylase] ligase: D5400_14530.
  (S)-Ureidoglycolate <=> Urea. (S)-Ureidoglycolate <=> Glyoxylate + Urea (R00776, EC 4.3.2.3). Catalysed by ureidoglycolate lyase: D5400_10435.
  Urea <=> HCO3-. Urea + 2 H2O <=> HCO3- + 2 Ammonia (R13420, EC 3.5.1.5). Catalysed by urease subunit alpha: ureC (D5400_10300); urease subunit beta: D5400_10290; urease subunit gamma: D5400_10285.
  HCO3- <=> CO2. HCO3- + H+ <=> CO2 + H2O (R10092, EC 4.2.1.1). Catalysed by carbonic anhydrase: D5400_02755.
  Maltose <=> D-Glucose. Maltose + H2O <=> 2 D-Glucose (R00028, EC 3.2.1.20). Catalysed by alpha-glucosidase: D5400_06025.
  Tetrahydrobiopterin <=> 4a-Hydroxytetrahydrobiopterin. L-Phenylalanine + Tetrahydrobiopterin + Oxygen <=> L-Tyrosine + 4a-Hydroxytetrahydrobiopterin (R07211, EC 1.14.16.1). Catalysed by phenylalanine-4-hydroxylase: phhA.
  4a-Hydroxytetrahydrobiopterin <=> Dihydrobiopterin. 4a-Hydroxytetrahydrobiopterin <=> Dihydrobiopterin + H2O (R04734, EC 4.2.1.96). Catalysed by 4a-hydroxytetrahydrobiopterin dehydratase: D5400_03050.
  Tetrahydrobiopterin <=> 7,8-Dihydrobiopterin. Tetrahydrobiopterin + NADP+ <=> 7,8-Dihydrobiopterin + NADPH + H+ (R11765, EC 1.5.1.3). Catalysed by dihydrofolate reductase: D5400_08575.
  L-Ornithine <=> L-Proline. L-Ornithine <=> L-Proline + Ammonia (R00671, EC 4.3.1.12). Catalysed by ornithine cyclodeaminase: D5400_18020.
  Naringenin <=> Naringenin 7-O-beta-D-glucoside. Naringenin 7-O-beta-D-glucoside + H2O <=> Naringenin + beta-D-Glucose (R13081, EC 3.2.1.21). Catalysed by beta-glucosidase: D5400_19925.
  1-Hydroxy-1,2-dihydrolycopene <=> 3,4-Dihydroanhydrorhodovibrin. 1-Hydroxy-1,2-dihydrolycopene + S-Adenosyl-L-methionine <=> 3,4-Dihydroanhydrorhodovibrin + S-Adenosyl-L-homocysteine (R07527, EC 2.1.1.210). Catalysed by demethylspheroidene O-methyltransferase: D5400_04840.
  3,4-Dihydroanhydrorhodovibrin <=> 3',4'-Dihydrorhodovibrin. 3,4-Dihydroanhydrorhodovibrin + H2O <=> 3',4'-Dihydrorhodovibrin (R07528, EC 4.2.1.131). Catalysed by carotenoid 1,2-hydratase: D5400_04855.
  3',4'-Dihydrorhodovibrin <=> 3,4,3',4'-Tetrahydrospirilloxanthin. 3',4'-Dihydrorhodovibrin + S-Adenosyl-L-methionine <=> 3,4,3',4'-Tetrahydrospirilloxanthin + S-Adenosyl-L-homocysteine (R07529, EC 2.1.1.210). Catalysed by demethylspheroidene O-methyltransferase: D5400_04840.
  Ectoine <=> 5-Hydroxyectoine. Ectoine + 2-Oxoglutarate + Oxygen <=> 5-Hydroxyectoine + Succinate + CO2 (R08050, EC 1.14.11.55). Catalysed by ectoine hydroxylase: thpD (D5400_10860).
  (S)-4-Hydroxymandelonitrile <=> Dhurrin. Dhurrin + H2O <=> (S)-4-Hydroxymandelonitrile + beta-D-Glucose (R10035, EC 3.2.1.21). Catalysed by beta-glucosidase: D5400_19925.
  Reduced FMN <=> FMN. Reduced FMN + NADP+ <=> FMN + NADPH + H+ (R05706, EC 1.5.1.38). Catalysed by FMN reductase: D5400_16170, D5400_16200.
  S-(Hydroxymethyl)glutathione <=> S-Formylglutathione. S-(Hydroxymethyl)glutathione + NAD+ <=> S-Formylglutathione + NADH + H+ (R06983, EC 1.1.1.284). Catalysed by S-(hydroxymethyl)glutathione dehydrogenase / alcohol dehydrogenase: D5400_04090, D5400_12420.
  S-Formylglutathione <=> Formate. S-Formylglutathione + H2O <=> Formate + Glutathione (R00527, EC 3.1.2.12). Catalysed by S-formylglutathione hydrolase: fghA (D5400_04085), fghA (D5400_11380).
  Molybdoenzyme molybdenum cofactor <=> Guanylyl molybdenum cofactor. Molybdoenzyme molybdenum cofactor + GTP <=> Guanylyl molybdenum cofactor + Diphosphate (R11581, EC 2.7.7.77). Catalysed by molybdenum cofactor guanylyltransferase: mobA (D5400_10705).
  Molybdoenzyme molybdenum cofactor <=> Cytidylyl molybdenum cofactor. Molybdoenzyme molybdenum cofactor + CTP <=> Cytidylyl molybdenum cofactor + Diphosphate (R11582, EC 2.7.7.76). Catalysed by molybdenum cofactor cytidylyltransferase: D5400_11275.
  Ureidoacrylate <=> Aminoacrylate. Ureidoacrylate + H2O <=> Aminoacrylate + Carbamate (R09980, EC 3.5.1.110). Catalysed by ureidoacrylate peracid hydrolase: D5400_12085.
  5-Oxoproline <=> L-Glutamate. ATP + 5-Oxoproline + 2 H2O <=> ADP + Orthophosphate + L-Glutamate (R00251, EC 3.5.2.9). Catalysed by 5-oxoprolinase (ATP-hydrolysing): D5400_08270, D5400_17785.
  Propanoate <=> Propanoyl-CoA. ATP + Propanoate + CoA <=> AMP + Diphosphate + Propanoyl-CoA (R00925, EC 6.2.1.1, 6.2.1.17). Catalysed by acetyl-CoA synthetase: acs, D5400_20820; propionyl-CoA synthetase: D5400_02730.
  Propanoate <=> Propanoyl phosphate. ATP + Propanoate <=> ADP + Propanoyl phosphate (R01353, EC 2.7.2.1). Catalysed by acetate kinase: D5400_10600.
  myo-Inositol 4-phosphate <=> myo-Inositol. myo-Inositol 4-phosphate + H2O <=> myo-Inositol + Orthophosphate (R01186, EC 3.1.3.25). Catalysed by myo-inositol-1(or 4)-monophosphatase: D5400_06165, D5400_18910, D5400_19470.
  Glycerone <=> Glycerone phosphate. Phosphoenolpyruvate + Glycerone <=> Pyruvate + Glycerone phosphate (R01012, EC 2.7.1.121). Catalysed by phosphoenolpyruvate---glycerone phosphotransferase subunit DhaK: dhaK (D5400_18355); phosphoenolpyruvate---glycerone phosphotransferase subunit DhaL: D5400_18350.
  4-Aminobutyraldehyde <=> 4-Aminobutanoate. 4-Aminobutyraldehyde + NADP+ + H2O <=> 4-Aminobutanoate + NADPH + H+ (R01986, EC 1.2.1.3). Catalysed by aldehyde dehydrogenase (NAD+): D5400_06935, D5400_10060.
  4-Aminobutyraldehyde <=> 4-Aminobutanoate. 4-Aminobutyraldehyde + NAD+ + H2O <=> 4-Aminobutanoate + NADH + H+ (R02549, EC 1.2.1.3). Catalysed by aldehyde dehydrogenase (NAD+): D5400_06935, D5400_10060.
  Carboxyspermidine <=> Spermidine. Carboxyspermidine <=> Spermidine + CO2 (R09081, EC 4.1.1.96). Catalysed by carboxynorspermidine decarboxylase: nspC.
  5-Hydroxy-N-formylkynurenine <=> 5-Hydroxykynurenine. 5-Hydroxy-N-formylkynurenine + H2O <=> 5-Hydroxykynurenine + Formate (R04911, EC 3.5.1.9). Catalysed by arylformamidase: D5400_06355.
  3,4-Dihydroxymandelaldehyde <=> 3,4-Dihydroxyphenylethyleneglycol. 3,4-Dihydroxyphenylethyleneglycol + NAD+ <=> 3,4-Dihydroxymandelaldehyde + NADH + H+ (R04880, EC 1.1.1.1). Catalysed by S-(hydroxymethyl)glutathione dehydrogenase / alcohol dehydrogenase: D5400_04090, D5400_12420.
  Creatinine <=> Creatine. Creatinine + H2O <=> Creatine (R01884, EC 3.5.2.10). Catalysed by creatinine amidohydrolase: D5400_04510, D5400_18075, D5400_19815.
  Creatinine <=> N-Methylhydantoin. Creatinine + H2O <=> N-Methylhydantoin + Ammonia (R02922, EC 3.5.4.21). Catalysed by cytosine/creatinine deaminase: D5400_04535, D5400_07300.
  N-Methylhydantoin <=> N-Carbamoylsarcosine. ATP + N-Methylhydantoin + 2 H2O <=> ADP + Orthophosphate + N-Carbamoylsarcosine (R03187, EC 3.5.2.14). Catalysed by N-methylhydantoinase A: D5400_12080; N-methylhydantoinase B: D5400_12075.
  L-Glutamate 5-semialdehyde <=> L-Glutamate. L-Glutamate 5-semialdehyde + NAD+ + H2O <=> L-Glutamate + NADH + H+ (R00245, EC 1.2.1.88). Catalysed by RHH-type transcriptional regulator, proline utilization regulon repressor / proline dehydrogenase / delta 1-pyrroline-5-carboxylate dehydrogenase: putA.
  3'-Phosphoadenylyl sulfate <=> Adenylyl sulfate. 3'-Phosphoadenylyl sulfate + H2O <=> Adenylyl sulfate + Orthophosphate (R00508, EC 3.1.3.7). Catalysed by 3'(2'), 5'-bisphosphate nucleotidase: cysQ (D5400_10150).
  Parapyruvate <=> Pyruvate. Parapyruvate <=> 2 Pyruvate (R00008, EC 4.1.3.17). Catalysed by 4-hydroxy-4-methyl-2-oxoglutarate aldolase: D5400_14845.
  Galactitol <=> D-Tagatose. Galactitol + NAD+ <=> D-Tagatose + NADH + H+ (R02928, EC 1.1.1.16). Catalysed by galactitol 2-dehydrogenase / sorbitol dehydrogenase: D5400_04290.
  D-Galactose <=> D-Galactono-1,4-lactone. D-Galactose + NAD+ <=> D-Galactono-1,4-lactone + NADH + H+ (R01094, EC 1.1.1.48). Catalysed by D-galactose 1-dehydrogenase: D5400_07040.
  D-Galactose <=> D-Galactono-1,4-lactone. D-Galactose + NADP+ <=> D-Galactono-1,4-lactone + NADPH + H+ (R01097, EC 1.1.1.48). Catalysed by D-galactose 1-dehydrogenase: D5400_07040.
  UDP-L-arabinose <=> UDP-L-arabinofuranose (R09009, EC 5.4.99.9). Catalysed by UDP-galactopyranose mutase: glf.
  sn-Glycerol 3-phosphate <=> Glycerone phosphate. sn-Glycerol 3-phosphate + NAD+ <=> Glycerone phosphate + NADH + H+ (R00842, EC 1.1.1.94). Catalysed by glycerol-3-phosphate dehydrogenase (NAD(P)+): D5400_02940.
  sn-Glycerol 3-phosphate <=> Glycerone phosphate. sn-Glycerol 3-phosphate + NADP+ <=> Glycerone phosphate + NADPH + H+ (R00844, EC 1.1.1.94). Catalysed by glycerol-3-phosphate dehydrogenase (NAD(P)+): D5400_02940.
  sn-Glycerol 3-phosphate <=> Glycerol. ATP + Glycerol <=> ADP + sn-Glycerol 3-phosphate (R00847, EC 2.7.1.30). Catalysed by glycerol kinase: glpK (D5400_07385).
  sn-Glycerol 3-phosphate <=> Glycerone phosphate. sn-Glycerol 3-phosphate + FAD <=> Glycerone phosphate + FADH2 (R00848, EC 1.1.5.3). Catalysed by glycerol-3-phosphate dehydrogenase: D5400_07350.
  sn-Glycerol 3-phosphate <=> 1-Acyl-sn-glycerol 3-phosphate. Acyl phosphate + sn-Glycerol 3-phosphate <=> 1-Acyl-sn-glycerol 3-phosphate + Orthophosphate (R12241, EC 2.3.1.275). Catalysed by acyl phosphate:glycerol-3-phosphate acyltransferase: plsY (D5400_14420).
  1,2-Diacyl-sn-glycerol <=> Phosphatidate. ATP + 1,2-Diacyl-sn-glycerol <=> ADP + Phosphatidate (R02240, EC 2.7.1.107). Catalysed by diacylglycerol kinase (ATP): D5400_10900.
  CDP-diacylglycerol <=> Phosphatidylglycerophosphate. CDP-diacylglycerol + sn-Glycerol 3-phosphate <=> CMP + Phosphatidylglycerophosphate (R01801, EC 2.7.8.5). Catalysed by CDP-diacylglycerol---glycerol-3-phosphate 3-phosphatidyltransferase: pgsA (D5400_15175).
  CDP-diacylglycerol + Phosphatidylglycerol <=> Cardiolipin. Phosphatidylglycerol + CDP-diacylglycerol <=> Cardiolipin + CMP (R02030, EC 2.7.8.41). Catalysed by cardiolipin synthase (CMP-forming): D5400_15115.
  D-Glucose 6-phosphate <=> D-Glucose. ATP + D-Glucose <=> ADP + D-Glucose 6-phosphate (R00299, EC 2.7.1.2). Catalysed by glucokinase: D5400_00290.
  D-Glucose 6-phosphate <=> D-Fructose 6-phosphate (R00771, EC 5.3.1.9). Catalysed by glucose-6-phosphate isomerase: D5400_05210.
  D-Ornithine <=> 5-Amino-2-oxopentanoic acid. D-Ornithine + 2-Oxo acid <=> 5-Amino-2-oxopentanoic acid + D-Amino acid (R02459, EC 2.6.1.21). Catalysed by D-alanine transaminase: D5400_12960.
  Glutathione <=> Cys-Gly. Glutathione + H2O <=> Cys-Gly + L-Glutamate (R00494, EC 3.4.19.13). Catalysed by gamma-glutamyltranspeptidase / glutathione hydrolase: D5400_01905, ggt (D5400_06340).
  Cys-Gly <=> Glycine + L-Cysteine. Cys-Gly + H2O <=> L-Cysteine + Glycine (R00899, EC 3.4.11.1, 3.4.11.2). Catalysed by leucyl aminopeptidase: D5400_01465, D5400_15225; aminopeptidase N: D5400_16505.
  Glutathione <=> (5-L-Glutamyl)-L-amino acid. Glutathione + L-Amino acid <=> Cys-Gly + (5-L-Glutamyl)-L-amino acid (R01262, EC 2.3.2.2). Catalysed by gamma-glutamyltranspeptidase / glutathione hydrolase: D5400_01905, ggt.
  Glutathione <=> R-S-Glutathione. RX + Glutathione <=> Halide + R-S-Glutathione (R03522, EC 2.5.1.18). Catalysed by glutathione S-transferase: D5400_01300, D5400_02245, D5400_04650, D5400_08205, D5400_10635, D5400_15150.
  R-S-Glutathione <=> R-S-Cysteinylglycine. R-S-Glutathione + H2O <=> R-S-Cysteinylglycine + L-Glutamate (R03916, EC 2.3.2.2). Catalysed by gamma-glutamyltranspeptidase / glutathione hydrolase: D5400_01905, ggt.
  R-S-Cysteinylglycine <=> S-Substituted L-cysteine. R-S-Cysteinylglycine + H2O <=> S-Substituted L-cysteine + Glycine (R04951, EC 3.4.11.1, 3.4.11.2). Catalysed by leucyl aminopeptidase: D5400_01465, D5400_15225; aminopeptidase N: D5400_16505.
